even iso-branched-chain fatty acid biosynthesis in an organism or community that the file does not name
Subsystem of MGYG000316505.gff (ParkinsonLab/ChickenGIT_modeling), a genome-scale metabolic model of an organism or community that the file does not name. It holds 53 reactions and 7 genes.

1. Dodecanoyl-[acyl-carrier protein]:malonyl-CoA C-acyltransferase(decarboxylating, oxoacyl- and enoyl-reducing) (rxn05324_c0), EC 2.3.1.85, 2.3.1.86
   H+ + NADH + (2E)-Dodecenoyl-[acp] -> NAD + Dodecanoyl-ACP  (cytosol)
   Genes: MGYG000316505_1_54009_55640 or MGYG000316505_4_27081_27743 or MGYG000316505_4_33151_33915

2. dodecanoyl-[acyl-carrier-protein]:malonyl-[acyl-carrier-protein] C-acyltransferase (decarboxylating) (rxn05345_c0), EC 2.3.1.179, 2.3.1.41
   H+ + Dodecanoyl-ACP + Malonyl-acyl-carrierprotein- -> CO2 + 3-oxotetradecanoyl-acp + ACP  (cytosol)
   Genes: MGYG000316505_1_54009_55640 or MGYG000316505_4_25116_25985 or MGYG000316505_4_27081_27743 or MGYG000316505_4_27783_29009

3. Dodecanoyl-[acyl-carrier-protein] hydrolase (rxn06556_c0), EC 3.1.2.21
   H2O + Dodecanoyl-ACP -> H+ + ACP + ddca  (cytosol)
   Genes: MGYG000316505_17_37014_34612

4. (3R)-3-Hydroxybutanoyl-[acyl-carrier-protein] hydro-lyase (rxn05329_c0), EC 4.2.1.59, 4.2.1.58, 4.2.1.60, 4.2.1.61
   (R)-3-Hydroxybutanoyl-[acyl-carrier protein] -> H2O + But-2-enoyl-[acyl-carrier protein]  (cytosol)

5. Butyryl-[acyl-carrier protein]:malonyl-CoA C-acyltransferase(decarboxylating, oxoacyl- and enoyl-reducing) (rxn05322_c0), EC 2.3.1.85, 2.3.1.86
   H+ + NADH + But-2-enoyl-[acyl-carrier protein] -> NAD + Butyryl-ACP  (cytosol)
   Genes: MGYG000316505_1_54009_55640 or MGYG000316505_4_27081_27743 or MGYG000316505_4_33151_33915

6. butyryl-[acyl-carrier protein]:malonyl-[acyl-carrier-protein] C-acyltransferase (decarboxylating) (rxn05346_c0), EC 2.3.1.179, 2.3.1.41
   H+ + Butyryl-ACP + Malonyl-acyl-carrierprotein- -> CO2 + 3-Oxohexanoyl-[acp] + ACP  (cytosol)
   Genes: MGYG000316505_1_54009_55640 or MGYG000316505_4_25116_25985 or MGYG000316505_4_27081_27743 or MGYG000316505_4_27783_29009

7. Butyryl-[acyl-carrier protein]:malonyl-CoA C-acyltransferase(decarboxylating, oxoacyl- and enoyl-reducing and thioester-hydrolysing) (rxn05353_c0), EC 1.3.1.39, 1.3.1.10
   H+ + NADPH + But-2-enoyl-[acyl-carrier protein] -> NADP + Butyryl-ACP  (cytosol)
   Genes: MGYG000316505_4_33154_33900

8. 3-hydroxyacyl-[acyl-carrier-protein] dehydratase (n-C4:0) (rxn07981_c0), EC 4.2.1.59, 4.2.1.58, 4.2.1.60, 4.2.1.61
   (R)-3-Hydroxyacyl-[acyl-carrier protein] <-> H2O + But-2-enoyl-[acyl-carrier protein]  (cytosol)

9. (3R)-3-Hydroxybutanoyl-[acyl-carrier-protein] hydro-lyase (rxn05330_c0), EC 2.3.1.85, 2.3.1.86
   D-3-Hydroxyhexanoyl-[acp] <-> H2O + (2E)-Hexenoyl-[acp]  (cytosol)
   Genes: MGYG000316505_1_54009_55640 or MGYG000316505_4_27081_27743

10. Hexanoyl-[acyl-carrier protein]:malonyl-CoA C-acyltransferase(decarboxylating, oxoacyl- and enoyl-reducing) (rxn05326_c0), EC 2.3.1.85, 2.3.1.86
   H+ + NADH + (2E)-Hexenoyl-[acp] -> NAD + Hexanoyl-ACP  (cytosol)
   Genes: MGYG000316505_1_54009_55640 or MGYG000316505_4_27081_27743 or MGYG000316505_4_33151_33915

11. hexanoyl-[acyl-carrier protein]:malonyl-[acyl-carrier-protein] C-acyltransferase (decarboxylating) (rxn05350_c0), EC 2.3.1.179, 2.3.1.41
   H+ + Hexanoyl-ACP + Malonyl-acyl-carrierprotein- -> CO2 + 3-oxooctanoyl-acp + ACP  (cytosol)
   Genes: MGYG000316505_1_54009_55640 or MGYG000316505_4_25116_25985 or MGYG000316505_4_27081_27743 or MGYG000316505_4_27783_29009

12. Hexanoyl-[acyl-carrier protein]:oxoacyl- and enoyl-reducing and thioester-hydrolysing) (rxn05357_c0), EC 2.3.1.86, 2.3.1.85
   H+ + NADPH + (2E)-Hexenoyl-[acp] -> NADP + Hexanoyl-ACP  (cytosol)
   Genes: MGYG000316505_4_27081_27743 or MGYG000316505_4_33154_33900

13. (3R)-3-Hydroxypalmitoyl-[acyl-carrier-protein] hydro-lyase (rxn05332_c0), EC 2.3.1.85, 2.3.1.86
   R-3-hydroxypalmitoyl-acyl-carrierprotein- <-> H2O + (2E)-Hexadecenoyl-[acp]  (cytosol)
   Genes: MGYG000316505_1_54009_55640 or MGYG000316505_4_27081_27743

14. Hexadecanoyl-[acyl-carrier protein]:malonyl-CoA C-acyltransferase(decarboxylating, oxoacyl- and enoyl-reducing) (rxn05328_c0), EC 2.3.1.85, 2.3.1.86
   H+ + NADH + (2E)-Hexadecenoyl-[acp] -> NAD + hexadecanoyl-acp  (cytosol)
   Genes: MGYG000316505_1_54009_55640 or MGYG000316505_4_27081_27743 or MGYG000316505_4_33151_33915

15. Hexadecanoyl-[acyl-carrier protein:malonyl-CoA C-acyltransferase(decarboxylating, oxoacyl- and enoyl-reducing and thioester-hydrolysing) (rxn05354_c0), EC 2.3.1.86, 2.3.1.85
   H+ + NADPH + (2E)-Hexadecenoyl-[acp] -> NADP + hexadecanoyl-acp  (cytosol)
   Genes: MGYG000316505_4_27081_27743 or MGYG000316505_4_33154_33900

16. trans hexadecenoyl-[acp] reductase (rxn08392_c0), EC 1.3.1.9
   H+ + NADH + (2E)-Hexadecenoyl-[acp] -> NAD + Palmitoyl-ACP  (cytosol)
   Genes: MGYG000316505_4_33151_33915

17. trans hexadecenoyl-[acp] reductase (NADPH, B-specific) (rxn08393_c0), EC 1.3.1.10, 1.3.1.104, 1.3.1.39
   H+ + NADPH + (2E)-Hexadecenoyl-[acp] <-> NADP + Palmitoyl-ACP  (cytosol)
   Genes: MGYG000316505_4_33154_33900

18. (3R)-3-Hydroxybutanoyl-[acyl-carrier-protein] hydro-lyase (rxn05333_c0), EC 2.3.1.85, 2.3.1.86
   (R)-3-Hydroxydecanoyl-[acyl-carrier protein] <-> H2O + (2E)-Decenoyl-[acp]  (cytosol)
   Genes: MGYG000316505_1_54009_55640 or MGYG000316505_4_27081_27743

19. Decanoyl-[acyl-carrier protein]:malonyl-CoA C-acyltransferase(decarboxylating, oxoacyl- and enoyl-reducing) (rxn05327_c0), EC 2.3.1.85, 2.3.1.86
   H+ + NADH + (2E)-Decenoyl-[acp] -> NAD + Decanoyl-ACP  (cytosol)
   Genes: MGYG000316505_1_54009_55640 or MGYG000316505_4_27081_27743 or MGYG000316505_4_33151_33915

20. Decanoyl-[acyl-carrier protein]:malonyl-[acyl-carrier-protein] C-acyltransferase (decarboxylating) (rxn05348_c0), EC 2.3.1.179, 2.3.1.41
   H+ + Decanoyl-ACP + Malonyl-acyl-carrierprotein- -> CO2 + 3-oxododecanoyl-acp + ACP  (cytosol)
   Genes: MGYG000316505_1_54009_55640 or MGYG000316505_4_25116_25985 or MGYG000316505_4_27081_27743 or MGYG000316505_4_27783_29009

21. fatty-acyl-ACP hydrolase (rxn08433_c0), EC 3.1.2.14
   H2O + Decanoyl-ACP -> H+ + ACP + Decanoate  (cytosol)

22. Decanoyl-[acyl-carrier protein]:malonyl-CoA C-acyltransferase(decarboxylating, oxoacyl- and enoyl-reducing and thioester-hydrolysing) (rxn05356_c0), EC 2.3.1.86, 2.3.1.85
   H+ + NADPH + (2E)-Decenoyl-[acp] -> NADP + Decanoyl-ACP  (cytosol)
   Genes: MGYG000316505_4_27081_27743 or MGYG000316505_4_33154_33900

23. (3R)-3-Hydroxybutanoyl-[acyl-carrier-protein] hydro-lyase (rxn05334_c0), EC 2.3.1.85, 2.3.1.86
   (R)-3-Hydroxyoctanoyl-[acyl-carrier protein] -> H2O + (2E)-Octenoyl-[acp]  (cytosol)
   Genes: MGYG000316505_1_54009_55640 or MGYG000316505_4_27081_27743

24. Octanoyl-[acyl-carrier protein]:malonyl-CoA C-acyltransferase(decarboxylating, oxoacyl- and enoyl-reducing) (rxn05325_c0), EC 2.3.1.85, 2.3.1.86
   H+ + NADH + (2E)-Octenoyl-[acp] -> NAD + Octanoyl-ACP  (cytosol)
   Genes: MGYG000316505_1_54009_55640 or MGYG000316505_4_27081_27743 or MGYG000316505_4_33151_33915

25. Octanoyl-[acyl-carrier protein]:malonyl-[acyl-carrier-protein] C-acyltransferase (decarboxylating) (rxn05343_c0), EC 2.3.1.179, 2.3.1.41
   H+ + Octanoyl-ACP + Malonyl-acyl-carrierprotein- -> CO2 + 3-oxodecanoyl-acp + ACP  (cytosol)
   Genes: MGYG000316505_1_54009_55640 or MGYG000316505_4_25116_25985 or MGYG000316505_4_27081_27743 or MGYG000316505_4_27783_29009

26. fatty-acyl-ACP hydrolase (rxn08438_c0), EC 3.1.2.14
   H2O + Octanoyl-ACP -> H+ + ACP + octanoate  (cytosol)

27. Octanoyl-[acyl-carrier protein]:malonyl-CoA C-acyltransferase(decarboxylating, oxoacyl- and enoyl-reducing and thioester-hydrolysing) (rxn05352_c0), EC 2.3.1.86, 2.3.1.85
   H+ + NADPH + (2E)-Octenoyl-[acp] -> NADP + Octanoyl-ACP  (cytosol)
   Genes: MGYG000316505_4_27081_27743 or MGYG000316505_4_33154_33900

28. (3R)-3-Hydroxypalmitoyl-[acyl-carrier-protein] hydro-lyase (rxn05335_c0), EC 2.3.1.85, 2.3.1.86
   HMA <-> H2O + (2E)-Tetradecenoyl-[acp]  (cytosol)
   Genes: MGYG000316505_1_54009_55640 or MGYG000316505_4_27081_27743

29. Tetradecanoyl-[acyl-carrier protein]:malonyl-CoA C-acyltransferase(decarboxylating, oxoacyl- and enoyl-reducing) (rxn05323_c0), EC 2.3.1.85, 2.3.1.86
   H+ + NADH + (2E)-Tetradecenoyl-[acp] -> NAD + Myristoyl-ACP  (cytosol)
   Genes: MGYG000316505_1_54009_55640 or MGYG000316505_4_27081_27743 or MGYG000316505_4_33151_33915

30. Tetradecanoyl-[acyl-carrier protein]:malonyl-[acyl-carrier-protein] C-acyltransferase (decarboxylating) (rxn05344_c0), EC 2.3.1.179, 2.3.1.41
   H+ + Myristoyl-ACP + Malonyl-acyl-carrierprotein- -> CO2 + 3-oxohexadecanoyl-acp + ACP  (cytosol)
   Genes: MGYG000316505_1_54009_55640 or MGYG000316505_4_25116_25985 or MGYG000316505_4_27081_27743 or MGYG000316505_4_27783_29009

31. fatty-acyl-ACP hydrolase (rxn08434_c0), EC 3.1.2.14
   H2O + Myristoyl-ACP -> H+ + ACP + Myristic acid  (cytosol)

32. Tetradecanoyl-[acyl-carrier protein]:malonyl-CoA C-acyltransferase(decarboxylating, oxoacyl- and enoyl-reducing and thioester-hydrolysing) (rxn05351_c0), EC 2.3.1.86, 2.3.1.85
   H+ + NADPH + (2E)-Tetradecenoyl-[acp] -> NADP + Myristoyl-ACP  (cytosol)
   Genes: MGYG000316505_4_27081_27743 or MGYG000316505_4_33154_33900

33. Acyl-[acyl-carrier-protein]:malonyl-[acyl-carrier-protein] C-acyltransferase (decarboxylating) (rxn05347_c0), EC 2.3.1.179, 2.3.1.41
   H+ + Malonyl-acyl-carrierprotein- + Acetyl-ACP -> CO2 + Acetoacetyl-ACP + ACP  (cytosol)
   Genes: MGYG000316505_1_54009_55640 or MGYG000316505_4_25116_25985 or MGYG000316505_4_27081_27743 or MGYG000316505_4_27783_29009

34. Dodecanoyl-[acyl-carrier protein]: malonyl-CoA C-acyltransferase(decarboxylating, oxoacyl- and enoyl-reducing and thioester-hydrolysing) (rxn05355_c0), EC 2.3.1.86, 2.3.1.85
   H+ + NADPH + (2E)-Dodecenoyl-[acp] -> NADP + Dodecanoyl-ACP  (cytosol)
   Genes: MGYG000316505_4_27081_27743 or MGYG000316505_4_33154_33900

35. acyl-[acyl-carrier-protein]:NAD+ oxidoreductase (rxn05994_c0), EC 1.3.1.9
   H+ + NADH + trans-2,3-Dehydroacyl-[acyl-carrier protein] -> NAD + Acyl-[acyl-carrier protein]  (cytosol)
   Genes: MGYG000316505_4_33151_33915

36. Acyl-[acyl-carrier protein]:NADP+ oxidoreductase (A-specific) (rxn05995_c0), EC 1.3.1.10, 1.3.1.104, 1.3.1.39
   H+ + NADPH + trans-2,3-Dehydroacyl-[acyl-carrier protein] -> NADP + Acyl-[acyl-carrier protein]  (cytosol)
   Genes: MGYG000316505_4_33154_33900

37. (3R)-3-Hydroxypalmitoyl-[acyl-carrier protein] hydro-lyase (rxn06698_c0), EC 4.2.1.59, 4.2.1.58, 4.2.1.60, 4.2.1.61
   R-3-hydroxypalmitoyl-acyl-carrierprotein- <-> H2O + 2-Hexadecenoyl-[acyl-carrier protein]  (cytosol)

38. rxn07579 (rxn07579_c0), EC 1.3.1.9
   H+ + NADH + (2E)-Octadecenoyl-[acp] -> NAD + Stearoyl-[acyl-carrier protein]  (cytosol)
   Genes: MGYG000316505_4_33151_33915

39. RXN-9548 (rxn34724_c0), EC 3.1.2.14
   H2O + Stearoyl-[acyl-carrier protein] -> H+ + ACP + ocdca  (cytosol)

40. 3-hydroxyacyl-[acyl-carrier-protein] dehydratase (n-C12:1) (rxn07976_c0), EC 4.2.1.59, 4.2.1.58, 4.2.1.60, 4.2.1.61
   (R)-3-hydroxy-cis-dodec-5-enoyl-[acyl-carrier protein] -> H2O + trans-3-cis-5-dodecenoyl-[acyl-carrier protein]  (cytosol)

41. enoyl-[acyl-carrier-protein] reductase (NADH) (n-C12:1) (rxn08386_c0), EC 1.3.1.9
   H+ + NADH + trans-3-cis-5-dodecenoyl-[acyl-carrier protein] <-> NAD + cis-dodec-5-enoyl-[acyl-carrier protein]  (cytosol)
   Genes: MGYG000316505_4_33151_33915

42. enoyl-[acyl-carrier-protein] reductase (NADPH) (n-C12:1) (rxn08387_c0), EC 1.3.1.39, 1.3.1.10
   H+ + NADPH + trans-3-cis-5-dodecenoyl-[acyl-carrier protein] <-> NADP + cis-dodec-5-enoyl-[acyl-carrier protein]  (cytosol)
   Genes: MGYG000316505_4_33154_33900

43. 3-hydroxyacyl-[acyl-carrier-protein] dehydratase (n-C14:1) (rxn07977_c0), EC 4.2.1.59, 4.2.1.58, 4.2.1.60, 4.2.1.61
   (R)-3-hydroxy-cis-myristol-7-eoyl-[acyl-carrier protein] -> H2O + trans-3-cis-7-myristoleoyl-[acyl-carrier protein]  (cytosol)

44. enoyl-[acyl-carrier-protein] reductase (NADH) (n-C14:1) (rxn08390_c0), EC 1.3.1.9
   H+ + NADH + trans-3-cis-7-myristoleoyl-[acyl-carrier protein] <-> NAD + Tetradecenoyl-ACP  (cytosol)
   Genes: MGYG000316505_4_33151_33915

45. enoyl-[acyl-carrier-protein] reductase (NADPH) (n-C14:1) (rxn08391_c0), EC 1.3.1.39, 1.3.1.10
   H+ + NADPH + trans-3-cis-7-myristoleoyl-[acyl-carrier protein] <-> NADP + Tetradecenoyl-ACP  (cytosol)
   Genes: MGYG000316505_4_33154_33900

46. 3-hydroxyacyl-[acyl-carrier-protein] dehydratase (n-C16:1) (rxn07978_c0), EC 4.2.1.59, 4.2.1.58, 4.2.1.60, 4.2.1.61
   (R)-3-hydroxy-cis-palm-9-eoyl-[acyl-carrier protein] -> H2O + trans-3-cis-9-palmitoleoyl-[acyl-carrier protein]  (cytosol)

47. enoyl-[acyl-carrier-protein] reductase (NADH) (n-C16:1) (rxn08394_c0), EC 1.3.1.9
   H+ + NADH + trans-3-cis-9-palmitoleoyl-[acyl-carrier protein] <-> NAD + Hexadecenoyl-ACP  (cytosol)
   Genes: MGYG000316505_4_33151_33915

48. enoyl-[acyl-carrier-protein] reductase (NADPH) (n-C16:1) (rxn08395_c0), EC 1.3.1.39, 1.3.1.10
   H+ + NADPH + trans-3-cis-9-palmitoleoyl-[acyl-carrier protein] <-> NADP + Hexadecenoyl-ACP  (cytosol)
   Genes: MGYG000316505_4_33154_33900

49. 3-hydroxyacyl-[acyl-carrier-protein] dehydratase (n-C18:0) (rxn07979_c0), EC 4.2.1.59, 4.2.1.58, 4.2.1.60, 4.2.1.61
   R-3-Hydroxyoctadecanoyl-acyl-carrierprotein- -> H2O + trans-octadec-2-enoyl-[acyl-carrier protein]  (cytosol)

50. 3-hydroxyacyl-[acyl-carrier-protein] dehydratase (n-C18:1) (rxn07980_c0), EC 4.2.1.59, 4.2.1.58, 4.2.1.60, 4.2.1.61
   (R)-3-hydroxy-cis-vacc-11-enoyl-[acyl-carrier protein] -> H2O + trans-3-cis-11-vacceoyl-[acyl-carrier protein]  (cytosol)

51. enoyl-[acyl-carrier-protein] reductase (NADH) (n-C18:1) (rxn08398_c0), EC 1.3.1.9
   H+ + NADH + trans-3-cis-11-vacceoyl-[acyl-carrier protein] <-> NAD + Octadecenoyl-ACP  (cytosol)
   Genes: MGYG000316505_4_33151_33915

52. enoyl-[acyl-carrier-protein] reductase (NADPH) (n-C18:1) (rxn08399_c0), EC 1.3.1.39, 1.3.1.10
   H+ + NADPH + trans-3-cis-11-vacceoyl-[acyl-carrier protein] <-> NADP + Octadecenoyl-ACP  (cytosol)
   Genes: MGYG000316505_4_33154_33900

53. fatty-acyl-ACP hydrolase (rxn09456_c0), EC 3.1.2.14
   H2O + Octadecanoyl-ACP -> H+ + ACP + ocdca  (cytosol)

Genes: MGYG000316505_1_54009_55640, MGYG000316505_4_27081_27743, MGYG000316505_4_33151_33915, MGYG000316505_4_25116_25985, MGYG000316505_4_27783_29009, MGYG000316505_4_33154_33900, MGYG000316505_17_37014_34612